Thiamine metabolism in an organism or community that the file does not name
Subsystem of modelSbo (franciscozorrilla/Chalmers-iGEM2018), a genome-scale metabolic model of an organism or community that the file does not name. It holds 13 reactions and 17 genes.

reaction | equation | compartment | EC | gene rule | PMID
r_0116: acid phosphatase (secreted) | FMN + H2O → phosphate + riboflavin | extracellular | 3.1.3.2 | KQC43362.1 or KQC43365.1 or KQC44207.1 or KQC44986.1 or KQC45504.1 or KQC45505.1 or KQC45778.1 or KQC45812.1 | -
r_0148: adenylate kinase | AMP + ATP → 2 ADP | cytoplasm | 2.7.4.3 | KQC44227.1 or KQC44757.1 or KQC45113.1 | -
r_0149: adenylate kinase | AMP + ATP → 2 ADP | mitochondrion | 2.7.4.10 | KQC44227.1 or KQC44757.1 | -
r_0150: adenylate kinase (GTP) | AMP + GTP ⇌ ADP + GDP | mitochondrion | 2.7.4.10 | KQC44227.1 or KQC44757.1 | -
r_0188: alkaline phosphatase (dihydroneopterin) | 7,8-dihydroneopterin 3'-triphosphate + 3 H2O → 7,8-dihydroneopterin + 2 H+ + 3 phosphate | cytoplasm | 3.1.3.1, 3.1.3.54, 3.1.7.6 | KQC44528.1 | -
r_0556: hydroxyethylthiazole kinase | 5-(2-hydroxyethyl)-4-methylthiazole + ATP → 4-methyl-5-(2-phosphonooxyethyl)thiazole + ADP + H+ | cytoplasm | 2.5.1.3, 2.7.1.50 | KQC40427.1 | -
r_1036: thiamine-phosphate diphosphorylase | 4-amino-2-methyl-5-diphosphomethylpyrimidine + 4-methyl-5-(2-phosphonooxyethyl)thiazole + H+ → diphosphate + TMP | cytoplasm | 2.5.1.3, 2.7.1.50 | KQC40427.1 | -
r_0561: hydroxymethylpyrimidine kinase (ATP) | 4-amino-5-hydroxymethyl-2-methylpyrimidine + ATP → 4-amino-2-methyl-5-phosphomethylpyrimidine + ADP + H+ | cytoplasm | 2.7.1.49, 2.7.4.7 | KQC40385.1 or KQC40750.1 or KQC41187.1 | -
r_0903: phosphomethylpyrimidine kinase | 4-amino-2-methyl-5-phosphomethylpyrimidine + ATP → 4-amino-2-methyl-5-diphosphomethylpyrimidine + ADP | cytoplasm | 2.7.1.49, 2.7.4.7 | KQC40385.1 or KQC40750.1 or KQC41187.1 | -
r_1032: thiamin diphosphatase | 2 H2O + TDP → H+ + 2 phosphate + thiamine | extracellular | 3.1.3.2 | KQC43362.1 or KQC43365.1 or KQC44207.1 or KQC44986.1 or KQC45504.1 or KQC45505.1 or KQC45778.1 or KQC45812.1 | -
r_1033: thiamin phosphatase | H2O + TMP → phosphate + thiamine | extracellular | 3.1.3.2 | KQC43362.1 or KQC43365.1 or KQC44207.1 or KQC44986.1 or KQC45504.1 or KQC45505.1 or KQC45778.1 or KQC45812.1 | -
r_1034: thiamine diphosphokinase | ATP + thiamine → AMP + H+ + TDP | cytoplasm | 2.7.6.2 | KQC41014.1 | -
r_1035: thiamine-diphosphate kinase | ATP + TDP → ADP + thiamine(1+) triphosphate(4-) | cytoplasm | 2.7.6.2 | KQC41014.1 | -